Organism: Saccharomyces cerevisiae
Category: Metabolite Pathway / Metabolic

Summary
The biosynthesis of cardiolipin (CL) begins in the endoplasmic reticulum. Glycerone phosphate interacts with an NADPH resulting in the release of NADP and glycerol 3-phosphate. Glycerol 3-phosphate reacts with glycerol-3-phosphate O-acyltransferase resulting in the release of 1-acyl-sn-glycerol 3-phosphate (lysophosphatidic acid or LysoPA). The resulting compound reacts with an acyl-CoA via lysophosphatidate acyltransferase, resulting in the release of a phosphatidic acid (PA or 1,2-diacyl-sn-glycerol 3-phosphate). Phosphatidic acid is transported to the mitochondrial outer membrane. Once in, it gets transported into the mitochondrial inner membrane. The phosphatidic acid reacts with cytidine triphosphate through a phosphatidate cytidyltransferase resulting in the release of a CDP-diacylglycerol (CDP-DG). The resulting compound reacts with a glycerol 3-phosphate through a CDP-diacylglycerol-glycerol-3-phosphate 3-phosphatidyltransferase resulting in the release of cytidine monophosphate and phosphatidylglycerophosphate (PGP). PGP reacts with phosphatidylglycerophosphatase GEP4 resulting in the release of phosphatidylglycerol (PG). PG reacts with a CDP-DG through a cardiolipin synthase resulting in the release of CL and cytidine monophosphate. Cardiolipin remodelling begins with the removal of an acyl chain to form 1-monolysocardiolipin (1-MLCL) via the lipase Cld1p. This is followed by the enzyme Taz1p transferring an acyl chain from a phospholipid (e.g. phosphatidylcholine) to reform cardiolipin.

Reactions
1. Hydrogen Ion + Glycerone phosphate + NADPH => NADP + Glycerol 3-phosphate
2. (2E)-Hexadecenoyl-CoA + Glycerol 3-phosphate => Coenzyme A + 1-palmitoylglycerol 3-phosphate; catalysed by Glycerol-3-phosphate O-acyltransferase (GPT2, SCT1)
3. Palmityl-CoA + 1-palmitoylglycerol 3-phosphate => Coenzyme A + PA(12:0/14:1(11Z)); catalysed by oleoyl-CoA: lysophosphatidate acyltransferase (LOA1, ALE1, TGL4, SLC1, TGL5)
4. Transport: PA(12:0/14:1(11Z)) [Endoplasmic Reticulum] => PA(12:0/14:1(11Z)) [Mitochondrial Outer Membrane]; transporter: ERMES COMPLEX (MMM1, MDM12, MDM10, MDM34)
5. Transport: PA(12:0/14:1(11Z)) [Mitochondrial Outer Membrane] => PA(12:0/14:1(11Z)) [Inner Membrane]; transporter: Ups1/Mdm35p heterodimer (UPS1, MDM35)
6. PA(12:0/14:1(11Z)) + Cytidine triphosphate + Hydrogen Ion => CDP-DG(12:0/14:1(11Z)) + Pyrophosphate; catalysed by Phosphatidate cytidylyltransferase (CDS1, TAM41); EC 2.7.7.41
7. CDP-DG(12:0/14:1(11Z)) + Glycerol 3-phosphate => Cytidine monophosphate + PGP(16:0/16:0) + Hydrogen Ion; catalysed by CDP-diacylglycerol--glycerol-3-phosphate 3-phosphatidyltransferase (PGS1); EC 2.7.8.5
8. Water + PGP(16:0/16:0) => PG(16:0/16:0) + Phosphate; catalysed by Phosphatidylglycerophosphatase GEP4, mitochondrial (GEP4); EC 3.1.3.27
9. PG(16:0/16:0) + CDP-DG(14:1(9Z)/22:0) => Cytidine monophosphate + CL(12:0/14:1(11Z)/14:1(9Z)/22:0) + Hydrogen Ion; catalysed by Cardiolipin synthase (CMP-forming) (CRD1); EC 2.7.8.41
10. CL(12:0/14:1(11Z)/14:1(9Z)/22:0) => CL(12:0/14:1(11Z)/14:1(9Z)/22:0) (the change is not specified)
11. CL(12:0/14:1(11Z)/14:1(9Z)/22:0) => 1-MLCL(0:0/16:0/16:0/16:0); catalysed by lipase Cldp1 (CENPK1137D_3078)
12. 1-MLCL(0:0/16:0/16:0/16:0) => 2-MLCL(16:0/16:0/16:0/0:0)
13. 2-MLCL(16:0/16:0/16:0/0:0) => 2-MLCL(16:0/16:0/16:0/0:0) (the change is not specified)
14. 2-MLCL(16:0/16:0/16:0/0:0) => CL(12:0/14:1(11Z)/14:1(9Z)/22:0); catalysed by transacylase Taz1p (CENPK1137D_1833)

Proteins
Glycerol-3-phosphate O-acyltransferase 2 (GPT2, P36148); Glycerol-3-phosphate O-acyltransferase 1 (SCT1, P32784); acyl-CoA:lyso-phospholipid acyltransferase (ALE1, Q08548); Probable 1-acyl-sn-glycerol-3-phosphate acyltransferase (SLC1, P33333); Lipase 4 (TGL4, P36165); Lysophosphatidic acid:oleoyl-CoA acyltransferase 1 (LOA1, Q06508); Lipase 5 (TGL5, Q12043); CDP-diacylglycerol--glycerol-3-phosphate 3-phosphatidyltransferase (PGS1, P25578); Phosphatidate cytidylyltransferase, mitochondrial (TAM41, P53230); Phosphatidylglycerophosphatase GEP4, mitochondrial (GEP4, P38812); Protein UPS1, mitochondrial (UPS1, Q05776); Mitochondrial distribution and morphology protein 34 (MDM34, P53083); Phosphatidate cytidylyltransferase (CDS1, P38221); Mitochondrial distribution and morphology protein 35 (MDM35, O60200); Maintenance of mitochondrial morphology protein 1 (MMM1, P41800); Mitochondrial distribution and morphology protein 10 (MDM10, P18409); Mitochondrial distribution and morphology protein 12 (MDM12, Q92328); Cardiolipin synthase (CMP-forming) (CRD1, Q07560); lipase Cldp1 (CENPK1137D_3078, N1P9W4); transacylase Taz1p (CENPK1137D_1833, N1NWI7)

Metabolites
(2E)-Hexadecenoyl-CoA; 1-MLCL(0:0/16:0/16:0/16:0); 1-palmitoylglycerol 3-phosphate; 2-MLCL(16:0/16:0/16:0/0:0); CDP-DG(12:0/14:1(11Z)); CDP-DG(14:1(9Z)/22:0); CL(12:0/14:1(11Z)/14:1(9Z)/22:0); Coenzyme A; Cytidine monophosphate; Cytidine triphosphate; Glycerol 3-phosphate; Glycerone phosphate; Hydrogen Ion; NADP; NADPH; PA(12:0/14:1(11Z)); PG(16:0/16:0); PGP(16:0/16:0); Palmityl-CoA; Phosphate; Pyrophosphate; Water

References
PMID 8196651, PMID 7961476, PMID 15210723, PMID 7476212, PMID 8789261, PMID 9169874, PMID 11544256, PMID 8196765, PMID 24374639, PMID 7608137, PMID 1332308, PMID 8972579, PMID 8203164

Pathway: Cardiolipin Biosynthesis CL(12:0/14:1(11Z)/14:1(9Z)/22:0) (SMP0005579, PW006377)